One subsystem of 1407463.3 (emmamglass/PATHGENN), a genome-scale metabolic model of Helicobacter pylori BM012S: 14 reactions and 14 genes.
The model file names no subsystems; reactions are grouped by the subsystem or pathway that their identifiers have in BiGG, VMH, KEGG or MetaCyc, so a group may be only a fragment of its pathway.
Identifiers like heb:U063_0173 are KEGG genes, often of other species, which seem to stand in for this genome's matching genes.

1. Phosphoglucomutase, EC 5.4.2.2, 5.4.2.7
   Ribose 1-phosphate <-> alpha-D-Ribose 5-phosphate  (cytosol)
   Genes: heb:U063_0173 or stur:STURON_00823 or heb:U063_0331

2. Transketolase, EC 2.2.1.1
   D-Xylulose5-phosphate + alpha-D-Ribose 5-phosphate <-> Sedoheptulose7-phosphate + Glyceraldehyde3-phosphate  (cytosol)
   Genes: heb:U063_1292

3. D-Fructose 6-phosphate:D-glyceraldehyde-3-phosphate glycolaldehyde transferase, EC 2.2.1.1
   D-Xylulose5-phosphate + D-Erythrose4-phosphate <-> 6-O-phosphonato-beta-D-fructofuranose + Glyceraldehyde3-phosphate  (cytosol)
   Genes: heb:U063_1292

4. Transaldolase, EC 2.2.1.2
   Glyceraldehyde3-phosphate + Sedoheptulose7-phosphate <-> D-fructose-6-phosphate + D-Erythrose4-phosphate  (cytosol)
   Genes: heb:U063_1517

5. 2-Dehydro-3-Deoxy-D-Gluconate-6-Phosphate D-Glyceraldehyde-3-Phosphate-Lyase, EC 4.1.2.-, 4.1.2.14
   2-Keto-3-deoxy-6-phosphogluconate <-> Pyruvate + Glyceraldehyde3-phosphate  (cytosol)
   Genes: heb:U063_1415

6. 2-Deoxy-D-Ribose-5-Phosphate Acetaldehyde-Lyase (D-Glyceraldehyde-3-Phosphate-Forming), EC 4.1.2.4
   deoxyribose-5-phosphate <-> Acetaldehyde + Glyceraldehyde3-phosphate  (cytosol)
   Genes: tid:Thein_0176

7. 2-Deoxy-D-ribose 1-phosphate 1,5-phosphomutase, EC 5.4.2.7
   deoxyribose-1-phosphate <-> deoxyribose-5-phosphate  (cytosol)
   Genes: heb:U063_0173

8. 5-phosphoribose isomerase, EC 5.3.1.6
   ribose-5-phosphate <-> D-Ribulose5-phosphate  (cytosol)
   Genes: heb:U063_0879

9. Phosphogluconate Dehydrogenase (Decarboxylating), EC 1.1.1.351, 1.1.1.44
   NADP + 6-Phospho-D-gluconate <-> D-Ribulose5-phosphate + NADPH + CO2  (cytosol)
   Genes: snu:SPNA45_01674

10. Erythrose-4-Phosphate Epimerase, EC 5.1.3.1
   D-Ribulose5-phosphate <-> D-Xylulose5-phosphate  (cytosol)
   Genes: heb:U063_1570

11. 5-phosphoribose pyrophosphorylase, EC 2.7.6.1
   ATP + ribose-5-phosphate <-> AMP + H+ + PRPP  (cytosol)
   Genes: hpy:HP0742

12. 6-phosphoglucose dehydrogenase, EC 1.1.1.49
   NADP + beta-D-Glucose 6-phosphate <-> NADPH + H+ + 6-phospho-D-glucono-1-5-lactone  (cytosol)
   Genes: heb:U063_1417

13. 6-Phosphogluconolactonase, EC 3.1.1.31
   6-phospho-D-glucono-1-5-lactone + H2O <-> H+ + 6-Phospho-D-gluconate  (cytosol)
   Genes: heb:U063_1418

14. 6-Phospho-D-gluconate hydro-lyase(2-dehydro-3-deoxy-6-phospho-D-gluconate-forming), EC 4.2.1.12
   6-Phospho-D-gluconate -> 2-Dehydro-3-deoxy-D-galactonate 6-phosphate + H2O  (cytosol)
   Genes: heb:U063_1416

Genes: heb:U063_0173, stur:STURON_00823, heb:U063_0331, heb:U063_1416, heb:U063_1292, snu:SPNA45_01674, heb:U063_1517, heb:U063_1570, heb:U063_0879, heb:U063_1418, hpy:HP0742, heb:U063_1415, tid:Thein_0176, heb:U063_1417

Subsystem: Pentose phosphate pathway